Tyrosine metabolism in an organism or community that the file does not name
Subsystem of tarmodel019D (hongzhonglu/AlphaGEM), a genome-scale metabolic model of an organism or community that the file does not name. It holds 9 reactions and 7 genes.
The model file names no subsystems; reactions are grouped by the subsystem or pathway that their identifiers have in BiGG, VMH, KEGG or MetaCyc, so a group may be only a fragment of its pathway.

1. 4-Hydroxyphenylpyruvate:oxygen oxidoreductase (34HPPOR), EC 1.13.11.27
   3-(4-Hydroxyphenyl)pyruvate + O2 => CO2 + Homogentisate  (cytosol)
   Genes: 3_3569
   Rhea 16192; KEGG R02521; MetaNetX MNXR94843

2. Homogentisate:oxygen 1,2-oxidoreductase (decyclizing) (HGNTOR), EC 1.13.11.5
   Homogentisate + O2 => 4-Maleylacetoacetate + H+  (cytosol)
   Genes: 2_1808
   Rhea 15452; KEGG R02519; MetaNetX MNXR100628

3. maleylacetoacetate isomerase (MACACI), EC 5.2.1.2
   4-Maleylacetoacetate <=> 4-Fumarylacetoacetate  (cytosol)
   Rhea 14820; KEGG R03181; MetaNetX MNXR101325

4. fumarylacetoacetase (FUMAC), EC 3.7.1.2
   4-Fumarylacetoacetate + H2O => Acetoacetate + Fumarate + H+  (cytosol)
   Genes: 2_1806
   Rhea 10247; KEGG R01364; MetaNetX MNXR99706

5. 4,5-DOPA dioxygenase extradiol;4,5-DOPA-dioxygenase (45DOPA), EC 1.13.11.29
   L-dopa + O2 => 4,5-seco-dopa + H+  (cytosol)
   Genes: 3_3935
   Rhea 21220; KEGG R08836; MetaNetX MNXR107298

6. 5-oxopent-3-ene-1,2,5-tricarboxylate carboxy-lyase (5OP3TCCL)
   (3E,5R)-5-carboxy-2-oxohept-3-enedioate + H+ => (2Z,4Z)-2-hydroxyhepta-2,4-dienedioate + CO2  (cytosol)
   Genes: 3_1329
   KEGG R04380; MetaNetX MNXR139274, MNXR115744

7. 2-oxohept-3-enedioate isomerase (2OH3EDISO)
   (2Z,4Z)-2-hydroxyhepta-2,4-dienedioate <=> (4Z)-2-oxohept-4-enedioate  (cytosol)
   Genes: 3_1329
   KEGG R04134; MetaNetX MNXR108679, MNXR139253

8. maleylpyruvate cis-trans isomerase;maleylpyruvate isomerase (MALPYRISO), EC 5.2.1.4
   3-maleylpyruvate <=> 3-fumarylpyruvate  (cytosol)
   Genes: 3_4352
   Rhea 17393; KEGG R03868; MetaNetX MNXR108488

9. 3-fumarylpyruvate hydrolase (FUMAH), EC 3.7.1.20
   3-fumarylpyruvate + H2O => Fumarate + H+ + Pyruvate  (cytosol)
   Genes: 3_1329 or 3_3937
   Rhea 26168; KEGG R01085; MetaNetX MNXR99707